A KEGG organism pathway
Organism: Escherichia coli O103:H2 12009 (EHEC) (Prokaryotes > Bacteria > Enterobacteria > Escherichia)
Genes are placed on KEGG's reference pathway by orthology. The organism may not use every step.

Reaction sequence 1 (genes listed for only part of it)
1) D-Glucose 1-phosphate => dTDP-glucose. dTTP + D-Glucose 1-phosphate <=> Diphosphate + dTDP-glucose (R02328, EC 2.7.7.24). Catalysed by glucose-1-phosphate thymidylyltransferase: rmlA (ECO103_2519), rffH (ECO103_4375).
2) dTDP-glucose => dTDP-4-oxo-6-deoxy-D-glucose. dTDP-glucose <=> dTDP-4-oxo-6-deoxy-D-glucose + H2O (R06513, EC 4.2.1.46). Catalysed by dTDP-glucose 4,6-dehydratase: rmlB (ECO103_2520), rffG (ECO103_4376).
3) dTDP-4-oxo-6-deoxy-D-glucose => dTDP-4-dehydro-beta-L-rhamnose. Reaction R06514. No gene is listed for this step.
4) dTDP-4-dehydro-beta-L-rhamnose => dTDP-L-rhamnose. Reaction R02777. No gene is listed for this step.

Compounds on the reference map, across all species
D-Glucose 1-phosphate; dTDP-4-dehydro-beta-L-rhamnose; dTDP-glucose; dTDP-6-deoxy-beta-L-talose; dTDP-L-rhamnose; dTDP-4-amino-4,6-dideoxy-D-glucose; dTDP-D-glucuronate; dTDP-3,4-dioxo-2,6-dideoxy-D-glucose; dTDP-D-fucose; dTDP-4-dimethylamino-4,6-dideoxy-5-C-methyl-D-allose; dTDP-4-oxo-5-C-methyl-L-rhamnose; dTDP-4-amino-4,6-dideoxy-5-C-methyl-D-allose; dTDP-4-oxo-6-deoxy-D-glucose; dTDP-3-oxo-6-deoxy-D-glucose; dTDP-3-oxo-4,6-dideoxy-D-glucose; dTDP-3-amino-3,4,6-trideoxy-D-glucose; dTDP-D-desosamine; dTDP-6-deoxy-D-allose; dTDP-3-methyl-4-oxo-2,6-dideoxy-L-allose; dTDP-L-mycarose; Maltol; dTDP-L-megosamine; dTDP-L-olivose; dTDP-L-oleandrose; dTDP-4-oxo-2,6-dideoxy-D-glucose; dTDP-3-amino-3,6-dideoxy-D-glucose; dTDP-4-oxo-6-deoxy-D-allose; dTDP-4-oxo-2,6-dideoxy-L-mannose; dTDP-4-oxo-2,6-dideoxy-D-allose; dTDP-D-mycaminose; dTDP-3-amino-2,3,6-trideoxy-4-keto-D-glucose; dTDP-5-dimethyl-L-lyxose; dTDP-3-oxo-2,6-dideoxy-D-glucose; dTDP-2,6-dideoxy-D-kanosamine; dTDP-D-angolosamine; dTDP-4-oxo-2,3,6-trideoxy-D-glucose; dTDP-4-amino-2,3,4,6-tetradeoxy-D-glucose; dTDP-D-forosamine; dTDP-3-methyl-4-oxo-2,6-dideoxy-D-glucose; dTDP-3-amino-3,6-dideoxy-alpha-D-galactopyranose; dTDP-3-dimethylamino-3,6-dideoxy-alpha-D-galactopyranose; dTDP-3-dehydro-6-deoxy-alpha-D-galactopyranose; dTDP-3-acetamido-3,6-dideoxy-alpha-D-galactopyranose; dTDP-alpha-D-fucofuranose; dTDP-3-O-methyl-4-oxo-2,6-dideoxy-L-mannose; dTDP-3-N,N-dimethylamino-2,3,6-trideoxy-4-keto-D-glucose; dTDP-3-N,N-dimethylamino-4-oxo-2,3,6-trideoxy-L-allose; dTDP-4-hydroxyamino-4,6-dideoxy-alpha-D-glucose; dTDP-4-deoxy-4-thio-alpha-D-digitoxose; dTDP-3-O-methyl-beta-L-rhamnose; dTDP-4-oxo-alpha-D-xylose; dTDP-4-oxo-2-deoxy-alpha-D-pentos-2-ene; dTDP-4-oxo-2-deoxy-beta-L-xylose; dTDP-4-amino-2,4-dideoxy-beta-L-xylose; dTDP-4-methylamino-2,4-dideoxy-beta-L-xylose; dTDP-4-ethylamino-3-O-methyl-2,4-dideoxy-L-threo-pentopyranose; dTDP-3-methyl-4-oxo-alpha-D-ribopyranose; dTDP-madurosamine

This pathway is Polyketide sugar unit biosynthesis - Escherichia coli O103:H2 12009 (EHEC).
KEGG pathway eoh00523
Class: Metabolism > Metabolism of terpenoids and polyketides

Related pathways
* Novobiocin biosynthesis; Amino sugar and nucleotide sugar metabolism; Streptomycin biosynthesis
